Synthesis and degradation of ketone bodies in Lactobacillus casei (strain Zhang)
Subsystem of Path2Models BMID000000141192, a genome-scale metabolic model of Lactobacillus casei (strain Zhang). It holds 3 reactions and 3 genes.
The model assigns no subsystems; reactions are grouped by the KEGG pathway of their KEGG reaction, so a group may be only a fragment of its pathway. Arrows are two-way because the pipeline did not curate directions.

1. acetyl-CoA:acetoacetyl-CoA C-acetyltransferase (thioester-hydrolysing, carboxymethyl-forming), EC 2.3.3.10, 4.1.3.5
   H(+) + CoA + (3S)-3-hydroxy-3-methylglutaryl-CoA(5-) ⇌ acetoacetyl-CoA(4-) + H2O + acetyl-CoA(4-)  (intracellular)
   Genes: LCAZH_1776

2. Acetyl-CoA:acetyl-CoA C-acetyltransferase, EC 2.3.1.16, 2.3.1.9
   CoA + acetoacetyl-CoA(4-) ⇌ 2 acetyl-CoA(4-)  (intracellular)
   Genes: LCAZH_1778

3. Acetoacetate carboxy-lyase (acetone-forming), EC 4.1.1.4
   H(+) + acetoacetate ⇌ CO(2) + acetone  (intracellular)
   Genes: LCAZH_0655

Genes: LCAZH_1778, LCAZH_1776, LCAZH_0655